Valine, leucine, and isoleucine metabolism in Staphylococcus epidermidis NIHLM061
Subsystem of AGORA2 Staphylococcus epidermidis NIHLM061, a genome-scale metabolic model of Staphylococcus epidermidis NIHLM061, version 2.01. It holds 34 reactions and 24 genes.

1. (S)-2-methylbutanoyl-CoA:enzyme N6-(dihydrolipoyl)lysine S-(2-methylbutanoyl)transferase (2MEBCOADH), EC 2.3.1.168
   2-methylbutanoyl-CoA(4-) + dihydrolipoamide <-> S-(2-Methylbutanoyl)-dihydrolipoamide + CoA  (cytosol)
   Genes: HMPREF9990_RS08845

2. 3-methylbutanoyl-CoA:enzyme N6-(dihydrolipoyl)lysine (3MEBCOADH), EC 2.3.1.168
   dihydrolipoamide + Isovaleryl-CoA <-> S-(2-Methylbutanoyl)-dihydrolipoamide + CoA  (cytosol)
   Genes: HMPREF9990_RS08845

3. LPAMMBT2, EC 1.2.4.4
   2-Methyl-1-hydroxybutyl-TPP + lipoamide <-> S-(2-Methylbutanoyl)-dihydrolipoamide + Thiamine diphosphate  (cytosol)
   Genes: HMPREF9990_RS08850 and HMPREF9990_RS08855

4. Branched-chain alpha-keto acid dehydrogenase, E1 component, beta subunit (EC 1.2.4.4) (3MOBDC2)
   3-methyl-2-oxobutanoate + H+ + Thiamine diphosphate -> 2-Methyl-1-hydroxypropyl-TPP + CO2  (cytosol)
   Genes: HMPREF9990_RS08855 and HMPREF9990_RS08850

5. LPAMMPT, EC 1.2.4.4
   2-Methyl-1-hydroxypropyl-TPP + lipoamide <-> S-(2-Methylpropanoyl)-dihydrolipoamide + Thiamine diphosphate  (cytosol)
   Genes: HMPREF9990_RS08855 and HMPREF9990_RS08850

6. 2-methylpropanoyl-coa[c]:enzyme N6-(dihydrolipoyl)lysine (DHLCOALT), EC 2.3.1.168
   dihydrolipoamide + isobutyryl-CoA(4-) <-> S-(2-Methylpropanoyl)-dihydrolipoamide + CoA  (cytosol)
   Genes: HMPREF9990_RS08845

7. 3 methyl 2 oxopentanoate decarboxylase (3MOPDC2), EC 1.2.4.4
   3-methyl-2-oxopentanoate + H+ + Thiamine diphosphate -> 2-Methyl-1-hydroxybutyl-TPP + CO2  (cytosol)
   Genes: HMPREF9990_RS08850 and HMPREF9990_RS08855

8. 4-methyl-2-oxopentanoate decarboxylase (4MOPDC2), EC 1.2.4.4
   4-methyl-2-oxopentanoate + H+ + Thiamine diphosphate -> 3-Methyl-1-hydroxybutyl-TPP + CO2  (cytosol)
   Genes: HMPREF9990_RS08855 and HMPREF9990_RS08850

9. LPAMMBT, EC 1.2.4.4
   3-Methyl-1-hydroxybutyl-TPP + lipoamide <-> S-(3-Methylbutanoyl)-dihydrolipoamide + Thiamine diphosphate  (cytosol)
   Genes: HMPREF9990_RS08850 and HMPREF9990_RS08855

10. (S)-2-Aceto-2-hydroxybutanoate pyruvate-lyase (carboxylating) (ACHBPL), EC 2.2.1.6
   2-Oxobutanoate + Hydroxy ethyl Thiamin diphosphate <-> (S)-2-Aceto-2-hydroxybutanoate + Thiamine diphosphate  (cytosol)
   Genes: 979204.3.130_6.peg or 979204.3.131_7.peg

11. (S)-2-Aceto-2-hydroxybutanoate isomerase (2AHBUTI), EC 1.1.1.86, 5.4.99.3
   (S)-2-Aceto-2-hydroxybutanoate <-> (R)-3-Hydroxy-3-methyl-2-oxopentanoate  (cytosol)
   Genes: HMPREF9990_RS11395

12. (R)-2,3-Dihydroxy-3-methylpentanoate:NADP+ oxidoreductase (23DHMPO), EC 1.1.1.86
   (R)-2,3-Dihydroxy-3-methylpentanoate + NADP+ <-> (R)-3-Hydroxy-3-methyl-2-oxopentanoate + H+ + NADPH  (cytosol)
   Genes: HMPREF9990_RS11395

13. ketol-acid reductoisomerase (2-Acetolactate) (KARA2), EC 1.1.1.86
   (S)-2-Aceto-2-hydroxybutanoate + H+ + NADPH <-> (R)-2,3-Dihydroxy-3-methylpentanoate + NADP+  (cytosol)
   Genes: 979204.3.132.peg

14. Dihydroxy-acid dehydratase (2,3-dihydroxy-3-methylpentanoate) (DHAD2), EC 4.2.1.9
   (R)-2,3-Dihydroxy-3-methylpentanoate -> 3-methyl-2-oxopentanoate + H2O  (cytosol)
   Genes: 979204.3.129.peg

15. Isoleucine Transaminase (ILETA), EC 2.6.1.42
   2-Oxoglutarate + L-isoleucine <-> 3-methyl-2-oxopentanoate + L-glutamate  (cytosol)
   Genes: 979204.3.1511_18.peg

16. Leucine Transaminase (LEUTA), EC 2.6.1.42, 2.6.1.6, 2.6.1.67
   2-Oxoglutarate + L-leucine <-> 4-methyl-2-oxopentanoate + L-glutamate  (cytosol)
   Genes: 979204.3.1511_18.peg

17. Valine Transaminase (VALTA), EC 2.6.1.42, 2.6.1.6
   2-Oxoglutarate + L-valine <-> 3-methyl-2-oxobutanoate + L-glutamate  (cytosol)
   Genes: 979204.3.1511_18.peg

18. 3-methyl-2-oxobutanoate synthase (3MOBS), EC 2.3.3.13, 4.1.3.12
   3-Carboxy-3-hydroxy-4-methylpentanoate + CoA + H+ <-> 3-methyl-2-oxobutanoate + Acetyl-CoA + H2O  (cytosol)
   Genes: 979204.3.133.peg

19. pyruvatethiamin diphosphate acetaldehydetransferase (ACLS_a), EC 2.2.1.6
   H+ + Pyruvate + Thiamine diphosphate -> CO2 + Hydroxy ethyl Thiamin diphosphate  (cytosol)
   Genes: HMPREF9990_RS01785 or (HMPREF9990_RS11400 and HMPREF9990_RS11405) or HMPREF9990_RS02190 or (HMPREF9990_RS06950 and HMPREF9990_RS06955)

20. 2-Acetolactate pyruvate-lyase (carboxylating) (ACLS_b), EC 2.2.1.6
   (S)-2-Acetolactate + Thiamine diphosphate <-> Hydroxy ethyl Thiamin diphosphate + Pyruvate  (cytosol)
   Genes: 979204.3.130_6.peg or 979204.3.131_7.peg

21. Lipoamide synthase (LPAMS), EC 1.2.4.1
   S-Acetyldihydrolipoamide + Thiamine diphosphate -> Hydroxy ethyl Thiamin diphosphate + lipoamide  (cytosol)
   Genes: HMPREF9990_RS06955 and HMPREF9990_RS06950

22. (S)-2-methylbutanoyl-CoA:oxygen 2,3-oxidoreductase (ACOAD20), EC 1.3.8.1
   2 2-methylbutanoyl-CoA(4-) + O2 -> 2 2-methylcrotonoyl-CoA(4-) + 2 H2O  (cytosol)
   Genes: HMPREF9990_RS03500

23. acyl-CoA dehydrogenase (Isobutiryl-CoA) (ACOADH2), EC 1.3.8.1
   2 isobutyryl-CoA(4-) + O2 -> 2 2-Methylprop-2-enoyl-CoA + 2 H2O  (cytosol)
   Genes: HMPREF9990_RS03500

24. dihydroxy-acid dehydratase (2,3-dihydroxy-3-methylbutanoate) (DHAD1), EC 4.2.1.9
   (R)-2,3-Dihydroxy-3-methylbutanoate -> 3-methyl-2-oxobutanoate + H2O  (cytosol)
   Genes: 979204.3.129.peg

25. 3 hydroxyisobutyrate dehydrogenase (HIBD), EC 1.1.1.31
   3-hydroxy-2-methylpropanoate + NAD+ -> 2-methyl-3-oxopropanoate + H+ + NADH  (cytosol)
   Genes: HMPREF9990_RS03180 or HMPREF9990_RS01285

26. (2R,3S)-3-methylmalate:NAD+ oxidoreductase (IPMD2)
   D-erythro-3-Methylmalate + NAD+ -> 2-Oxobutanoate + CO2 + NADH  (cytosol)
   Genes: 979204.3.134.peg

27. 3-isopropylmalate dehydrogenase (EC 1.1.1.85) (IPMDr)
   3-Carboxy-2-hydroxy-4-methylpentanoate + NAD+ <-> 3-Carboxy-4-methyl-2-oxopentanoate + H+ + NADH  (cytosol)
   Genes: 979204.3.134.peg

28. 2-Oxo-4-methyl-3-carboxypentanoate decarboxylation (OMCDC), EC 1.1.1.85
   3-Carboxy-4-methyl-2-oxopentanoate + H+ -> 4-methyl-2-oxopentanoate + CO2  (cytosol)

29. 3-isopropylmalate dehydratase (IPPMIa), EC 4.2.1.33
   3-Carboxy-2-hydroxy-4-methylpentanoate <-> 2-Isopropylmaleate + H2O  (cytosol)
   Genes: 979204.3.135_15.peg or 979204.3.136_16.peg

30. 2-isopropylmalate hydratase (IPPMIb), EC 4.2.1.33
   2-Isopropylmaleate + H2O <-> 3-Carboxy-3-hydroxy-4-methylpentanoate  (cytosol)
   Genes: 979204.3.135_15.peg or 979204.3.136_16.peg

31. ketol-acid reductoisomerase (2,3-dihydroxy-3-methylbutanoate) (KARA1), EC 1.1.1.86
   (R)-2,3-Dihydroxy-3-methylbutanoate + NADP+ <-> (S)-2-Acetolactate + H+ + NADPH  (cytosol)
   Genes: 979204.3.132.peg

32. (S)-2-Acetolactate isomerase (ALACI), EC 5.4.99.3, 1.1.1.86
   (S)-2-Acetolactate <-> 2-Oxo-3-hydroxyisovalerate  (cytosol)
   Genes: 979204.3.132.peg

33. ketol-acid reductoisomerase (2,3-dihydroxy-3-methylbutanoate) (KARA3), EC 1.1.1.86
   (R)-2,3-Dihydroxy-3-methylbutanoate + NADP+ <-> 2-Oxo-3-hydroxyisovalerate + H+ + NADPH  (cytosol)
   Genes: 979204.3.132.peg

34. 2-Methylacetyl-CoA thiolase (MACCOAT), EC 2.3.1.16
   2-methylacetoacetyl-CoA(4-) + CoA -> Acetyl-CoA + Propanoyl-CoA  (cytosol)
   Genes: HMPREF9990_RS04645 or HMPREF9990_RS00435